One subsystem of AGORA2 Bacteroides fragilis CL03T00C08, a genome-scale metabolic model of Bacteroides fragilis CL03T00C08, version 2.01: 12 reactions and 15 genes.

1. acyl-carrier protein synthase, EC 2.7.8.7
   apoprotein + CoA → acyl carrier protein + H+ + adenosine 3,5-bismonophosphate(4-)  (cytosol)
   Genes: WP_005788068.1 or HMPREF1066_RS09670
   MetaNetX MNXR81542

2. ATP:Pantothenate 4-Phosphotransferase, EC 2.7.1.33
   ATP + pantetheine ⇌ ADP + H+ + Pantetheine 4-phosphate  (cytosol)
   Genes: 997878.3.1110_9.peg
   MetaNetX MNXR5843

3. Phosphopantetheine Adenylyltransferase (Ec 2.7.7.3)
   ATP + H+ + Pantetheine 4-phosphate → Dephospho-CoA + Diphosphate  (cytosol)
   Genes: 997878.3.1338_16.peg or 997878.3.2293_16.peg or 997878.3.23_15.peg or 997878.3.372_16.peg
   MetaNetX MNXR4514

4. Dephospho Coenzyme A Kinase, EC 2.7.1.24
   ATP + Dephospho-CoA → ADP + CoA + H+  (cytosol)
   Genes: 997878.3.1270_12.peg
   Rhea 18248; KEGG R00130; MetaNetX MNXR97762

5. 2 dehydropantoate formaldehyde lyase 3 methyl 2 oxobutanoate forming
   2-Dehydropantoate ⇌ 3-methyl-2-oxobutanoate + formaldehyde  (cytosol)
   Genes: HMPREF1066_RS09100 or HMPREF1066_RS00085
   MetaNetX MNXR7147

6. 3-methyl-2-oxobutanoate hydroxymethyltransferase, EC 2.1.2.11
   3-methyl-2-oxobutanoate + H2O + 5,10-Methylenetetrahydrofolate → 2-Dehydropantoate + 5,6,7,8-Tetrahydrofolate  (cytosol)
   Genes: 997878.3.2194.peg
   MetaNetX MNXR3626

7. 2-dehydropantoate 2-reductase, EC 1.1.1.169
   2-Dehydropantoate + H+ + NADPH → NADP+ + (R)-Pantoate  (cytosol)
   Genes: 997878.3.54.peg

8. pantothenate synthase, EC 6.3.2.1
   beta-alanine + ATP + (R)-Pantoate → AMP + H+ + (R)-Pantothenate + Diphosphate  (cytosol)
   Genes: 997878.3.1042.peg
   MetaNetX MNXR4088

9. Pantothenate Kinase, EC 2.7.1.33
   ATP + (R)-Pantothenate → D-4-Phosphopantothenate + ADP + H+  (cytosol)
   Genes: 997878.3.1110_9.peg
   Rhea 16376; KEGG R03018; MetaNetX MNXR103050

10. Phosphopantothenate-Cysteine Ligase, EC 6.3.2.-, 6.3.2.5
   D-4-Phosphopantothenate + ATP + L-cysteine → N-((R)-4-Phosphopantothenoyl)-L-cysteine + AMP + H+ + Diphosphate  (cytosol)
   Genes: HMPREF1066_RS08280
   Rhea 25159; KEGG R04230; MetaNetX MNXR103120

11. Phosphopantothenoylcysteine Decarboxylase, EC 4.1.1.36
   N-((R)-4-Phosphopantothenoyl)-L-cysteine + H+ → CO2 + Pantetheine 4-phosphate  (cytosol)
   Genes: 997878.3.2778.peg
   Rhea 16796; KEGG R03269; MetaNetX MNXR103098

12. (R)-4-Phosphopantothenate:L-Cysteine Ligase Ec:6.3.2.5
   D-4-Phosphopantothenate + CTP + L-cysteine → N-((R)-4-Phosphopantothenoyl)-L-cysteine + CMP + H+ + Diphosphate  (cytosol)
   Genes: 997878.3.2778.peg
   MetaNetX MNXR4400

Genes: HMPREF1066_RS09100, HMPREF1066_RS00085, WP_005788068.1, HMPREF1066_RS09670, 997878.3.1270_12.peg, 997878.3.54.peg, 997878.3.2194.peg, 997878.3.1042.peg, 997878.3.1110_9.peg, 997878.3.2778.peg, HMPREF1066_RS08280, 997878.3.1338_16.peg, 997878.3.2293_16.peg, 997878.3.23_15.peg, 997878.3.372_16.peg

Subsystem: CoA synthesis